One subsystem of AGORA2 Helicobacter pylori GAM260ASi, a genome-scale metabolic model of Helicobacter pylori GAM260ASi, version 2.01: 5 reactions and 5 genes.
Reactions are grouped by the subsystem they have in other AGORA2 strains.

- 4-Aminobutanal + Water + Nicotinamide adenine dinucleotide → 4-Aminobutanoate + 2 proton + Nicotinamide adenine dinucleotide - reduced in the cytoplasm. Aminobutyraldehyde Dehydrogenase (EC 1.2.1.-, 1.2.1.19, 1.2.1.3), encoded by WP_001952700.1 or HMPREF1416_RS06500 or WP_001952364.1. Rhea 19108; KEGG R02549; MetaNetX MNXR95191.
- 4-Aminobutanal + Water + Nicotinamide adenine dinucleotide phosphate ⇌ 4-Aminobutanoate + 2 proton + Nicotinamide adenine dinucleotide phosphate - reduced in the cytoplasm. 4-Aminobutyraldehyde:nad[c]+ oxidoreductase (EC 1.2.1.3), encoded by WP_001952700.1. MetaNetX MNXR14923.
- L-aspartate + proton → beta-alanine + Carbon dioxide in the cytoplasm. Aspartate 1-Decarboxylase (EC 4.1.1.11, 4.1.1.15), encoded by 1159044.3.647.peg. Rhea 19500; KEGG R00489; MetaNetX MNXR96077.
- Anserine + Water ⇌ 3-Methylhistidine + beta-alanine in the cytoplasm. beta-Alanyl-N(pai)-methyl-L-histidine hydrolase, encoded by HMPREF1416_RS05595.
- beta-Aminopropion aldehyde + Water + Nicotinamide adenine dinucleotide → beta-alanine + 2 proton + Nicotinamide adenine dinucleotide - reduced in the cytoplasm. Beta-Aminopropion Aldehyde:NAD+ Oxidoreductase, encoded by WP_001952700.1. MetaNetX MNXR95891.

Subsystem: Beta-alanine metabolism